Flavonoid biosynthesis in Escherichia coli str. K-12 substr. MG1655
Subsystem of results_no_weight_file (opencobra/cobratoolbox), a genome-scale metabolic model of Escherichia coli str. K-12 substr. MG1655. It holds 225 reactions.
The model file names no subsystems; reactions are grouped by the subsystem or pathway that their identifiers have in BiGG, VMH, KEGG or MetaCyc, so a group may be only a fragment of its pathway.

reaction | equation | compartment | EC | gene rule | PMID
Malonyl-CoA:4-Coumaroyl-CoA malonyltransferase(cyclizing) | 3 Malonyl CoA C24H33N7O19P3S + P coumaroyl CoA C30H38N7O18P3S1 <-> 3 CO2 + 4 CoA + Isosalipurpol | cytosol | - | - | -
flavanone lyase (decyclizing) | Naringenin <-> Isosalipurpol | cytosol | - | - | -
rxn07793 | dmpp + Isosalipurpol <-> Diphosphate + Desmethylxanthohumol | cytosol | - | - | -
rxn07794 | Desmethylxanthohumol <-> Xanthohumol | cytosol | - | - | -
rxn07796 | Isosalipurpol <-> THC 4'-glucoside | cytosol | - | - | -
2',4,4',6'-tetrahydroxychalcone 4'-O-glucoside:oxygen oxidoreductase | O2 + THC 4'-glucoside <-> H2O + Aureusidin 6-O-glucoside | cytosol | - | - | -
2',3,4,4',6'-peptahydroxychalcone 4'-O-glucoside:oxygen | O2 + 2 PHC 4'-O-glucoside <-> 2 H2O + 2 Aureusidin 6-O-glucoside | cytosol | - | - | -
rxn07803 | udpg + Isosalipurpol <-> UDP C9H11N2O12P2 + Phlorizin chalcone | cytosol | - | - | -
UDPglucose:flavanone 7-O-beta-D-glucosyltransferase | udpg + Naringenin <-> UDP C9H11N2O12P2 + Prunin | cytosol | - | - | -
UDP-L-rhamnose:flavanone-7-O-glucoside | Prunin + UDP-L-rhamnose <-> UDP C9H11N2O12P2 + Naringin | cytosol | - | - | -
UDP-glucose:flavanone 7-O-beta-D-glucosyltransferase | udpg + Hesperetin <-> UDP C9H11N2O12P2 + Hesperetin 7-O-glucoside | cytosol | - | - | -
UDP-L-rhamnose:flavanone-7-O-glucoside | UDP-L-rhamnose + Hesperetin 7-O-glucoside <-> UDP C9H11N2O12P2 + Neohesperidin | cytosol | - | - | -
flavonoid,NADPH:oxygen oxidoreductase (3'-hydroxylating) | H+ + NADPH + O2 + Naringenin <-> H2O + NADP+ + Eriodictyol | cytosol | - | - | -
flavanone,2-oxoglutarate:oxygen oxidoreductase (dehydrating) | akg + O2 + Eriodictyol <-> CO2 + H2O + succ + Luteolin | cytosol | - | - | -
flavonoid,NADPH:oxygen oxidoreductase (3'-hydroxylating) | H+ + NADPH + O2 + Apigenin <-> H2O + NADP+ + Luteolin | cytosol | - | - | -
dihydroflavonol,2-oxoglutarate:oxygen oxidoreductase | akg + O2 + Taxifolin <-> CO2 + H2O + succ + Quercetin | cytosol | - | - | -
flavonoid,NADPH:oxygen oxidoreductase (3'-hydroxylating) | H+ + NADPH + O2 + 3,4',5,7-Tetrahydroxyflavone <-> H2O + NADP+ + Quercetin | cytosol | - | - | -
flavanone,2-oxoglutarate:oxygen oxidoreductase (3-hydroxylating) | akg + O2 + Naringenin <-> CO2 + succ + Aromadendrin | cytosol | - | - | -
cis-3,4-leucopelargonidin:NADP+ 4-oxidoreductase | NADP+ + cis-3,4-Leucopelargonidin <-> H+ + NADPH + Aromadendrin | cytosol | - | - | -
flavonoid,NADPH:oxygen oxidoreductase (3'-hydroxylating) | H+ + NADPH + O2 + Aromadendrin <-> H2O + NADP+ + Taxifolin | cytosol | - | - | -
leucocyanidin:NADP+ 4-oxidoreductase | NADP+ + Resivit <-> H+ + NADPH + Taxifolin | cytosol | - | - | -
flavanone,NADPH:oxygen oxidoreductase | H+ + NADPH + O2 + Taxifolin <-> H2O + NADP+ + Ampelopsin | cytosol | - | - | -
leucodelphinidin:NADP+ 4-oxidoreductase | NADP+ + Leucodelphinidin <-> H+ + NADPH + Ampelopsin | cytosol | - | - | -
flavanone,2-oxoglutarate:oxygen oxidoreductase (3-hydroxylating) | akg + O2 + Dihydrotricetin <-> CO2 + succ + Ampelopsin | cytosol | - | - | -
dihydroflavonol,2-oxoglutarate:oxygen oxidoreductase | akg + O2 + Ampelopsin <-> CO2 + H2O + succ + Myricetin | cytosol | - | - | -
flavanone,2-oxoglutarate:oxygen oxidoreductase (dehydrating) | akg + O2 + Naringenin <-> CO2 + H2O + succ + Apigenin | cytosol | - | - | -
rxn04637 | Apigenin <-> Vitexin | cytosol | - | - | -
rxn11516 | 8-C-Glucosylnaringenin <-> Vitexin | cytosol | - | - | -
dihydroflavonol,2-oxoglutarate:oxygen oxidoreductase | akg + O2 + Aromadendrin <-> CO2 + H2O + succ + 3,4',5,7-Tetrahydroxyflavone | cytosol | - | - | -
flavanone,2-oxoglutarate:oxygen oxidoreductase (3-hydroxylating) | akg + O2 + Eriodictyol <-> CO2 + succ + Taxifolin | cytosol | - | - | -
leucocyanidin,2-oxoglutarate:oxygen oxidoreductase | akg + O2 + Resivit <-> CO2 + H2O + succ + Taxifolin | cytosol | - | - | -
leucocyanidin,2-oxoglutarate:oxygen oxidoreductase | akg + O2 + cis-3,4-Leucopelargonidin <-> CO2 + 2 H2O + succ + Pelargonidin | cytosol | - | - | -
flavan-3-ol:NADP+ oxidoreductase | 2 NADP+ + epi-Afzelechin <-> H+ + 2 NADPH + Pelargonidin | cytosol | - | - | -
leucocyanidin,2-oxoglutarate:oxygen oxidoreductase | CO2 + 2 H2O + succ + IdB 1027 <-> akg + H+ + O2 + Resivit | cytosol | - | - | -
(2R,3S)-catechin:NADP+ 4-oxidoreductase | H+ + NADPH + Resivit <-> H2O + NADP+ + Cianidanol | cytosol | - | - | -
leucocyanidin,2-oxoglutarate:oxygen oxidoreductase | CO2 + 2 H2O + succ + Ephdine <-> akg + H+ + O2 + Leucodelphinidin | cytosol | - | - | -
(2R,3S)-catechin:NADP+ 4-oxidoreductase | H+ + NADPH + Leucodelphinidin <-> H2O + NADP+ + (+)-Gallocatechin | cytosol | - | - | -
leucocyanidin,2-oxoglutarate:oxygen oxidoreductase | akg + O2 + cis-3,4-Leucopelargonidin <-> CO2 + H2O + succ + Aromadendrin | cytosol | - | - | -
flavanone,2-oxoglutarate:oxygen oxidoreductase (dehydrating) | akg + O2 + Dihydrotricetin <-> CO2 + H2O + succ + Tricetin | cytosol | - | - | -
flavanone,2-oxoglutarate:oxygen oxidoreductase (3-hydroxylating) | akg + O2 + Pinocembrin <-> CO2 + succ + Pinobanksin | cytosol | - | - | -
rxn07818 | Pinobanksin <-> Pinobanksin 3-O-acetate | cytosol | - | - | -
dihydroflavonol,2-oxoglutarate:oxygen oxidoreductase | akg + O2 + Pinobanksin <-> CO2 + H2O + succ + Galangin | cytosol | - | - | -
flavanone,2-oxoglutarate:oxygen oxidoreductase (3-hydroxylating) | akg + O2 + Liquiritigenin <-> CO2 + succ + Garbanzol | cytosol | - | - | -
5-deoxyleucopelargonidin:NADP+ 4-oxidoreductase | NADP+ + 5-Deoxyleucopelargonidin <-> H+ + NADPH + Garbanzol | cytosol | - | - | -
rxn07790 | 5-Deoxyleucopelargonidin <-> Garbanzol | cytosol | - | - | -
flavonoid,NADPH:oxygen oxidoreductase (3'-hydroxylating) | H+ + NADPH + O2 + Garbanzol <-> H2O + NADP+ + Fustin | cytosol | - | - | -
flavanone,2-oxoglutarate:oxygen oxidoreductase (3-hydroxylating) | akg + O2 + Butin <-> CO2 + succ + Fustin | cytosol | - | - | -
5-deoxyleucocyanidin:NADP+ 4-oxidoreductase | NADP+ + Fisetinin-3,4-diol <-> H+ + NADPH + Fustin | cytosol | - | - | -
rxn07791 | Fisetinin-3,4-diol <-> Fustin | cytosol | - | - | -
flavanone,2-oxoglutarate:oxygen oxidoreductase (dehydrating) | akg + O2 + Pinocembrin <-> CO2 + H2O + succ + Chrysin | cytosol | - | - | -
(2S)-flavan-4-ol:NADP+ 4-oxidoreductase | NADP+ + Luteoforol <-> H+ + NADPH + Eriodictyol | cytosol | - | - | -
flavanone,NADPH:oxygen oxidoreductase | H+ + NADPH + O2 + Eriodictyol <-> H2O + NADP+ + Dihydrotricetin | cytosol | - | - | -
rxn07781 | Eriodictyol chalcone <-> Eriodictyol | cytosol | - | - | -
rxn07802 | Eriodictyol <-> Homoeriodictyol | cytosol | - | - | -
rxn07782 | Homoeriodictyol chalcone <-> Homoeriodictyol | cytosol | - | - | -
flavan-3-ol:NADP+ oxidoreductase | 2 NADP+ + (-)-Epicatechin <-> H+ + 2 NADPH + IdB 1027 | cytosol | - | - | -
flavan-3-ol:NADP+ oxidoreductase | 2 NADP+ + (-)-Epigallocatechin <-> H+ + 2 NADPH + Ephdine | cytosol | - | - | -
malonyl-CoA:4-coumaroyl-CoA malonyltransferase (cyclizing, reducing) | H+ + 3 Malonyl CoA C24H33N7O19P3S + NADPH + P coumaroyl CoA C30H38N7O18P3S1 <-> 3 CO2 + 4 CoA + H2O + NADP+ + Isoliquiritigenin | cytosol | - | - | -
flavanone lyase (decyclizing) | Isoliquiritigenin <-> Liquiritigenin | cytosol | - | - | -
rxn07526 | Liquiritigenin <-> 7,4'-Dihydroxyflavone | cytosol | - | - | -
flavonoid,NADPH:oxygen oxidoreductase (3'-hydroxylating) | H+ + NADPH + O2 + Liquiritigenin <-> H2O + NADP+ + Butin | cytosol | - | - | -
flavanone lyase (decyclizing) | Butein <-> Butin | cytosol | - | - | -
rxn07784 | Isoliquiritigenin <-> Butein | cytosol | - | - | -
(2S)-flavan-4-ol:NADP+ 4-oxidoreductase | H+ + NADPH + Naringenin <-> NADP+ + Apiforol | cytosol | - | - | -
(2R,3S)-catechin:NADP+ 4-oxidoreductase | H+ + NADPH + cis-3,4-Leucopelargonidin <-> H2O + NADP+ + Afzelechin | cytosol | - | - | -
malonyl-CoA:cinnamoyl-CoA malonyltransferase (cyclizing) | 3 Malonyl CoA C24H33N7O19P3S + Cinnamoyl-CoA <-> 3 CO2 + 4 CoA + Pinocembrin chalcone | cytosol | - | - | -
flavanone lyase (decyclizing) | Pinocembrin chalcone <-> Pinocembrin | cytosol | - | - | -
rxn07819 | Pinocembrin <-> Pinostrobin | cytosol | - | - | -
malonyl-CoA:caffeoyl-CoA malonyltransferase (cyclizing) | 3 Malonyl CoA C24H33N7O19P3S + Caffeoyl-CoA <-> 3 CO2 + 4 CoA + Eriodictyol chalcone | cytosol | - | - | -
rxn07797 | Eriodictyol chalcone <-> PHC 4'-O-glucoside | cytosol | - | - | -
2',3,4,4',6'-peptahydroxychalcone 4'-O-glucoside:oxygen | O2 + PHC 4'-O-glucoside <-> H2O + Bracteatin 6-O-glucoside | cytosol | - | - | -
rxn07821 | Eriodictyol chalcone <-> Homoeriodictyol chalcone | cytosol | - | - | -
malonyl-CoA:feruloyl-CoA malonyltransferase (cyclizing) | 3 Malonyl CoA C24H33N7O19P3S + Feruloyl-CoA <-> 3 CO2 + 4 CoA + Homoeriodictyol chalcone | cytosol | - | - | -
rxn07816 | Naringenin <-> Hesperetin | cytosol | - | - | -
rxn11515 | Naringenin <-> 8-C-Glucosylnaringenin | cytosol | - | - | -
Malonyl-CoA:4-Coumaroyl-CoA malonyltransferase(cyclizing) | 3 Malonyl CoA C24H33N7O19P3S + P coumaroyl CoA C30H38N7O18P3S1 <-> 3 CO2 + 4 CoA + Isosalipurpol | extracellular space | - | - | -
flavanone lyase (decyclizing) | Naringenin <-> Isosalipurpol | extracellular space | - | - | -
rxn07793 | dmpp + Isosalipurpol <-> Diphosphate + Desmethylxanthohumol | extracellular space | - | - | -
rxn07794 | Desmethylxanthohumol <-> Xanthohumol | extracellular space | - | - | -
rxn07796 | Isosalipurpol <-> THC 4'-glucoside | extracellular space | - | - | -
2',4,4',6'-tetrahydroxychalcone 4'-O-glucoside:oxygen oxidoreductase | O2 + THC 4'-glucoside <-> H2O + Aureusidin 6-O-glucoside | extracellular space | - | - | -
2',3,4,4',6'-peptahydroxychalcone 4'-O-glucoside:oxygen | O2 + 2 PHC 4'-O-glucoside <-> 2 H2O + 2 Aureusidin 6-O-glucoside | extracellular space | - | - | -
rxn07803 | udpg + Isosalipurpol <-> UDP C9H11N2O12P2 + Phlorizin chalcone | extracellular space | - | - | -
UDPglucose:flavanone 7-O-beta-D-glucosyltransferase | udpg + Naringenin <-> UDP C9H11N2O12P2 + Prunin | extracellular space | - | - | -
UDP-L-rhamnose:flavanone-7-O-glucoside | Prunin + UDP-L-rhamnose <-> UDP C9H11N2O12P2 + Naringin | extracellular space | - | - | -
UDP-glucose:flavanone 7-O-beta-D-glucosyltransferase | udpg + Hesperetin <-> UDP C9H11N2O12P2 + Hesperetin 7-O-glucoside | extracellular space | - | - | -
UDP-L-rhamnose:flavanone-7-O-glucoside | UDP-L-rhamnose + Hesperetin 7-O-glucoside <-> UDP C9H11N2O12P2 + Neohesperidin | extracellular space | - | - | -
flavonoid,NADPH:oxygen oxidoreductase (3'-hydroxylating) | H+ + O2 + NADPH + Naringenin <-> H2O + NADP+ + Eriodictyol | extracellular space | - | - | -
flavanone,2-oxoglutarate:oxygen oxidoreductase (dehydrating) | akg + O2 + Eriodictyol <-> CO2 + H2O + succ + Luteolin | extracellular space | - | - | -
flavonoid,NADPH:oxygen oxidoreductase (3'-hydroxylating) | H+ + O2 + NADPH + Apigenin <-> H2O + NADP+ + Luteolin | extracellular space | - | - | -
dihydroflavonol,2-oxoglutarate:oxygen oxidoreductase | akg + O2 + Taxifolin <-> CO2 + H2O + succ + Quercetin | extracellular space | - | - | -
flavonoid,NADPH:oxygen oxidoreductase (3'-hydroxylating) | H+ + O2 + NADPH + 3,4',5,7-Tetrahydroxyflavone <-> H2O + NADP+ + Quercetin | extracellular space | - | - | -
flavanone,2-oxoglutarate:oxygen oxidoreductase (3-hydroxylating) | akg + O2 + Naringenin <-> CO2 + succ + Aromadendrin | extracellular space | - | - | -
cis-3,4-leucopelargonidin:NADP+ 4-oxidoreductase | NADP+ + cis-3,4-Leucopelargonidin <-> H+ + NADPH + Aromadendrin | extracellular space | - | - | -
flavonoid,NADPH:oxygen oxidoreductase (3'-hydroxylating) | H+ + O2 + NADPH + Aromadendrin <-> H2O + NADP+ + Taxifolin | extracellular space | - | - | -
leucocyanidin:NADP+ 4-oxidoreductase | NADP+ + Resivit <-> H+ + NADPH + Taxifolin | extracellular space | - | - | -
flavanone,NADPH:oxygen oxidoreductase | H+ + O2 + NADPH + Taxifolin <-> H2O + NADP+ + Ampelopsin | extracellular space | - | - | -
leucodelphinidin:NADP+ 4-oxidoreductase | NADP+ + Leucodelphinidin <-> H+ + NADPH + Ampelopsin | extracellular space | - | - | -
flavanone,2-oxoglutarate:oxygen oxidoreductase (3-hydroxylating) | akg + O2 + Dihydrotricetin <-> CO2 + succ + Ampelopsin | extracellular space | - | - | -
dihydroflavonol,2-oxoglutarate:oxygen oxidoreductase | akg + O2 + Ampelopsin <-> CO2 + H2O + succ + Myricetin | extracellular space | - | - | -
flavanone,2-oxoglutarate:oxygen oxidoreductase (dehydrating) | akg + O2 + Naringenin <-> CO2 + H2O + succ + Apigenin | extracellular space | - | - | -
rxn04637 | Apigenin <-> Vitexin | extracellular space | - | - | -
rxn11516 | 8-C-Glucosylnaringenin <-> Vitexin | extracellular space | - | - | -
dihydroflavonol,2-oxoglutarate:oxygen oxidoreductase | akg + O2 + Aromadendrin <-> CO2 + H2O + succ + 3,4',5,7-Tetrahydroxyflavone | extracellular space | - | - | -
flavanone,2-oxoglutarate:oxygen oxidoreductase (3-hydroxylating) | akg + O2 + Eriodictyol <-> CO2 + succ + Taxifolin | extracellular space | - | - | -
leucocyanidin,2-oxoglutarate:oxygen oxidoreductase | akg + O2 + Resivit <-> CO2 + H2O + succ + Taxifolin | extracellular space | - | - | -
leucocyanidin,2-oxoglutarate:oxygen oxidoreductase | akg + O2 + cis-3,4-Leucopelargonidin <-> CO2 + 2 H2O + succ + Pelargonidin | extracellular space | - | - | -
flavan-3-ol:NADP+ oxidoreductase | 2 NADP+ + epi-Afzelechin <-> H+ + 2 NADPH + Pelargonidin | extracellular space | - | - | -
leucocyanidin,2-oxoglutarate:oxygen oxidoreductase | CO2 + 2 H2O + succ + IdB 1027 <-> akg + H+ + O2 + Resivit | extracellular space | - | - | -
(2R,3S)-catechin:NADP+ 4-oxidoreductase | H+ + NADPH + Resivit <-> H2O + NADP+ + Cianidanol | extracellular space | - | - | -
leucocyanidin,2-oxoglutarate:oxygen oxidoreductase | CO2 + 2 H2O + succ + Ephdine <-> akg + H+ + O2 + Leucodelphinidin | extracellular space | - | - | -
(2R,3S)-catechin:NADP+ 4-oxidoreductase | H+ + NADPH + Leucodelphinidin <-> H2O + NADP+ + (+)-Gallocatechin | extracellular space | - | - | -
leucocyanidin,2-oxoglutarate:oxygen oxidoreductase | akg + O2 + cis-3,4-Leucopelargonidin <-> CO2 + H2O + succ + Aromadendrin | extracellular space | - | - | -
flavanone,2-oxoglutarate:oxygen oxidoreductase (dehydrating) | akg + O2 + Dihydrotricetin <-> CO2 + H2O + succ + Tricetin | extracellular space | - | - | -
flavanone,2-oxoglutarate:oxygen oxidoreductase (3-hydroxylating) | akg + O2 + Pinocembrin <-> CO2 + succ + Pinobanksin | extracellular space | - | - | -
rxn07818 | Pinobanksin <-> Pinobanksin 3-O-acetate | extracellular space | - | - | -
dihydroflavonol,2-oxoglutarate:oxygen oxidoreductase | akg + O2 + Pinobanksin <-> CO2 + H2O + succ + Galangin | extracellular space | - | - | -
flavanone,2-oxoglutarate:oxygen oxidoreductase (3-hydroxylating) | akg + O2 + Liquiritigenin <-> CO2 + succ + Garbanzol | extracellular space | - | - | -
5-deoxyleucopelargonidin:NADP+ 4-oxidoreductase | NADP+ + 5-Deoxyleucopelargonidin <-> H+ + NADPH + Garbanzol | extracellular space | - | - | -
rxn07790 | 5-Deoxyleucopelargonidin <-> Garbanzol | extracellular space | - | - | -
flavonoid,NADPH:oxygen oxidoreductase (3'-hydroxylating) | H+ + O2 + NADPH + Garbanzol <-> H2O + NADP+ + Fustin | extracellular space | - | - | -
flavanone,2-oxoglutarate:oxygen oxidoreductase (3-hydroxylating) | akg + O2 + Butin <-> CO2 + succ + Fustin | extracellular space | - | - | -
5-deoxyleucocyanidin:NADP+ 4-oxidoreductase | NADP+ + Fisetinin-3,4-diol <-> H+ + NADPH + Fustin | extracellular space | - | - | -
rxn07791 | Fisetinin-3,4-diol <-> Fustin | extracellular space | - | - | -
flavanone,2-oxoglutarate:oxygen oxidoreductase (dehydrating) | akg + O2 + Pinocembrin <-> CO2 + H2O + succ + Chrysin | extracellular space | - | - | -
(2S)-flavan-4-ol:NADP+ 4-oxidoreductase | NADP+ + Luteoforol <-> H+ + NADPH + Eriodictyol | extracellular space | - | - | -
flavanone,NADPH:oxygen oxidoreductase | H+ + O2 + NADPH + Eriodictyol <-> H2O + NADP+ + Dihydrotricetin | extracellular space | - | - | -
rxn07781 | Eriodictyol chalcone <-> Eriodictyol | extracellular space | - | - | -
rxn07802 | Eriodictyol <-> Homoeriodictyol | extracellular space | - | - | -
rxn07782 | Homoeriodictyol chalcone <-> Homoeriodictyol | extracellular space | - | - | -
flavan-3-ol:NADP+ oxidoreductase | 2 NADP+ + (-)-Epicatechin <-> H+ + 2 NADPH + IdB 1027 | extracellular space | - | - | -
flavan-3-ol:NADP+ oxidoreductase | 2 NADP+ + (-)-Epigallocatechin <-> H+ + 2 NADPH + Ephdine | extracellular space | - | - | -
malonyl-CoA:4-coumaroyl-CoA malonyltransferase (cyclizing, reducing) | H+ + NADPH + 3 Malonyl CoA C24H33N7O19P3S + P coumaroyl CoA C30H38N7O18P3S1 <-> 3 CO2 + H2O + 4 CoA + NADP+ + Isoliquiritigenin | extracellular space | - | - | -
flavanone lyase (decyclizing) | Isoliquiritigenin <-> Liquiritigenin | extracellular space | - | - | -
rxn07526 | Liquiritigenin <-> 7,4'-Dihydroxyflavone | extracellular space | - | - | -
flavonoid,NADPH:oxygen oxidoreductase (3'-hydroxylating) | H+ + O2 + NADPH + Liquiritigenin <-> H2O + NADP+ + Butin | extracellular space | - | - | -
flavanone lyase (decyclizing) | Butein <-> Butin | extracellular space | - | - | -
rxn07784 | Isoliquiritigenin <-> Butein | extracellular space | - | - | -
(2S)-flavan-4-ol:NADP+ 4-oxidoreductase | H+ + NADPH + Naringenin <-> NADP+ + Apiforol | extracellular space | - | - | -
(2R,3S)-catechin:NADP+ 4-oxidoreductase | H+ + NADPH + cis-3,4-Leucopelargonidin <-> H2O + NADP+ + Afzelechin | extracellular space | - | - | -
malonyl-CoA:cinnamoyl-CoA malonyltransferase (cyclizing) | 3 Malonyl CoA C24H33N7O19P3S + Cinnamoyl-CoA <-> 3 CO2 + 4 CoA + Pinocembrin chalcone | extracellular space | - | - | -
flavanone lyase (decyclizing) | Pinocembrin chalcone <-> Pinocembrin | extracellular space | - | - | -
rxn07819 | Pinocembrin <-> Pinostrobin | extracellular space | - | - | -
malonyl-CoA:caffeoyl-CoA malonyltransferase (cyclizing) | 3 Malonyl CoA C24H33N7O19P3S + Caffeoyl-CoA <-> 3 CO2 + 4 CoA + Eriodictyol chalcone | extracellular space | - | - | -
rxn07797 | Eriodictyol chalcone <-> PHC 4'-O-glucoside | extracellular space | - | - | -
2',3,4,4',6'-peptahydroxychalcone 4'-O-glucoside:oxygen | O2 + PHC 4'-O-glucoside <-> H2O + Bracteatin 6-O-glucoside | extracellular space | - | - | -
rxn07821 | Eriodictyol chalcone <-> Homoeriodictyol chalcone | extracellular space | - | - | -
malonyl-CoA:feruloyl-CoA malonyltransferase (cyclizing) | 3 Malonyl CoA C24H33N7O19P3S + Feruloyl-CoA <-> 3 CO2 + 4 CoA + Homoeriodictyol chalcone | extracellular space | - | - | -
rxn07816 | Naringenin <-> Hesperetin | extracellular space | - | - | -
rxn11515 | Naringenin <-> 8-C-Glucosylnaringenin | extracellular space | - | - | -
Malonyl-CoA:4-Coumaroyl-CoA malonyltransferase(cyclizing) | 3 Malonyl CoA C24H33N7O19P3S + P coumaroyl CoA C30H38N7O18P3S1 <-> 3 CO2 + 4 CoA + Isosalipurpol | periplasm | - | - | -
flavanone lyase (decyclizing) | Naringenin <-> Isosalipurpol | periplasm | - | - | -
rxn07793 | dmpp + Isosalipurpol <-> Diphosphate + Desmethylxanthohumol | periplasm | - | - | -
rxn07794 | Desmethylxanthohumol <-> Xanthohumol | periplasm | - | - | -
rxn07796 | Isosalipurpol <-> THC 4'-glucoside | periplasm | - | - | -
2',4,4',6'-tetrahydroxychalcone 4'-O-glucoside:oxygen oxidoreductase | O2 + THC 4'-glucoside <-> H2O + Aureusidin 6-O-glucoside | periplasm | - | - | -
2',3,4,4',6'-peptahydroxychalcone 4'-O-glucoside:oxygen | O2 + 2 PHC 4'-O-glucoside <-> 2 H2O + 2 Aureusidin 6-O-glucoside | periplasm | - | - | -
rxn07803 | udpg + Isosalipurpol <-> UDP C9H11N2O12P2 + Phlorizin chalcone | periplasm | - | - | -
UDPglucose:flavanone 7-O-beta-D-glucosyltransferase | udpg + Naringenin <-> UDP C9H11N2O12P2 + Prunin | periplasm | - | - | -
UDP-L-rhamnose:flavanone-7-O-glucoside | Prunin + UDP-L-rhamnose <-> UDP C9H11N2O12P2 + Naringin | periplasm | - | - | -
UDP-glucose:flavanone 7-O-beta-D-glucosyltransferase | udpg + Hesperetin <-> UDP C9H11N2O12P2 + Hesperetin 7-O-glucoside | periplasm | - | - | -
UDP-L-rhamnose:flavanone-7-O-glucoside | UDP-L-rhamnose + Hesperetin 7-O-glucoside <-> UDP C9H11N2O12P2 + Neohesperidin | periplasm | - | - | -
flavonoid,NADPH:oxygen oxidoreductase (3'-hydroxylating) | H+ + O2 + NADPH + Naringenin <-> H2O + NADP+ + Eriodictyol | periplasm | - | - | -
flavanone,2-oxoglutarate:oxygen oxidoreductase (dehydrating) | akg + O2 + Eriodictyol <-> CO2 + H2O + succ + Luteolin | periplasm | - | - | -
flavonoid,NADPH:oxygen oxidoreductase (3'-hydroxylating) | H+ + O2 + NADPH + Apigenin <-> H2O + NADP+ + Luteolin | periplasm | - | - | -
dihydroflavonol,2-oxoglutarate:oxygen oxidoreductase | akg + O2 + Taxifolin <-> CO2 + H2O + succ + Quercetin | periplasm | - | - | -
flavonoid,NADPH:oxygen oxidoreductase (3'-hydroxylating) | H+ + O2 + NADPH + 3,4',5,7-Tetrahydroxyflavone <-> H2O + NADP+ + Quercetin | periplasm | - | - | -
flavanone,2-oxoglutarate:oxygen oxidoreductase (3-hydroxylating) | akg + O2 + Naringenin <-> CO2 + succ + Aromadendrin | periplasm | - | - | -
cis-3,4-leucopelargonidin:NADP+ 4-oxidoreductase | NADP+ + cis-3,4-Leucopelargonidin <-> H+ + NADPH + Aromadendrin | periplasm | - | - | -
flavonoid,NADPH:oxygen oxidoreductase (3'-hydroxylating) | H+ + O2 + NADPH + Aromadendrin <-> H2O + NADP+ + Taxifolin | periplasm | - | - | -
leucocyanidin:NADP+ 4-oxidoreductase | NADP+ + Resivit <-> H+ + NADPH + Taxifolin | periplasm | - | - | -
flavanone,NADPH:oxygen oxidoreductase | H+ + O2 + NADPH + Taxifolin <-> H2O + NADP+ + Ampelopsin | periplasm | - | - | -
leucodelphinidin:NADP+ 4-oxidoreductase | NADP+ + Leucodelphinidin <-> H+ + NADPH + Ampelopsin | periplasm | - | - | -
flavanone,2-oxoglutarate:oxygen oxidoreductase (3-hydroxylating) | akg + O2 + Dihydrotricetin <-> CO2 + succ + Ampelopsin | periplasm | - | - | -
dihydroflavonol,2-oxoglutarate:oxygen oxidoreductase | akg + O2 + Ampelopsin <-> CO2 + H2O + succ + Myricetin | periplasm | - | - | -
flavanone,2-oxoglutarate:oxygen oxidoreductase (dehydrating) | akg + O2 + Naringenin <-> CO2 + H2O + succ + Apigenin | periplasm | - | - | -
rxn04637 | Apigenin <-> Vitexin | periplasm | - | - | -
rxn11516 | 8-C-Glucosylnaringenin <-> Vitexin | periplasm | - | - | -
dihydroflavonol,2-oxoglutarate:oxygen oxidoreductase | akg + O2 + Aromadendrin <-> CO2 + H2O + succ + 3,4',5,7-Tetrahydroxyflavone | periplasm | - | - | -
flavanone,2-oxoglutarate:oxygen oxidoreductase (3-hydroxylating) | akg + O2 + Eriodictyol <-> CO2 + succ + Taxifolin | periplasm | - | - | -
leucocyanidin,2-oxoglutarate:oxygen oxidoreductase | akg + O2 + Resivit <-> CO2 + H2O + succ + Taxifolin | periplasm | - | - | -
leucocyanidin,2-oxoglutarate:oxygen oxidoreductase | akg + O2 + cis-3,4-Leucopelargonidin <-> CO2 + 2 H2O + succ + Pelargonidin | periplasm | - | - | -
flavan-3-ol:NADP+ oxidoreductase | 2 NADP+ + epi-Afzelechin <-> H+ + 2 NADPH + Pelargonidin | periplasm | - | - | -
leucocyanidin,2-oxoglutarate:oxygen oxidoreductase | CO2 + 2 H2O + succ + IdB 1027 <-> akg + H+ + O2 + Resivit | periplasm | - | - | -
(2R,3S)-catechin:NADP+ 4-oxidoreductase | H+ + NADPH + Resivit <-> H2O + NADP+ + Cianidanol | periplasm | - | - | -
leucocyanidin,2-oxoglutarate:oxygen oxidoreductase | CO2 + 2 H2O + succ + Ephdine <-> akg + H+ + O2 + Leucodelphinidin | periplasm | - | - | -
(2R,3S)-catechin:NADP+ 4-oxidoreductase | H+ + NADPH + Leucodelphinidin <-> H2O + NADP+ + (+)-Gallocatechin | periplasm | - | - | -
leucocyanidin,2-oxoglutarate:oxygen oxidoreductase | akg + O2 + cis-3,4-Leucopelargonidin <-> CO2 + H2O + succ + Aromadendrin | periplasm | - | - | -
flavanone,2-oxoglutarate:oxygen oxidoreductase (dehydrating) | akg + O2 + Dihydrotricetin <-> CO2 + H2O + succ + Tricetin | periplasm | - | - | -
flavanone,2-oxoglutarate:oxygen oxidoreductase (3-hydroxylating) | akg + O2 + Pinocembrin <-> CO2 + succ + Pinobanksin | periplasm | - | - | -
rxn07818 | Pinobanksin <-> Pinobanksin 3-O-acetate | periplasm | - | - | -
dihydroflavonol,2-oxoglutarate:oxygen oxidoreductase | akg + O2 + Pinobanksin <-> CO2 + H2O + succ + Galangin | periplasm | - | - | -
flavanone,2-oxoglutarate:oxygen oxidoreductase (3-hydroxylating) | akg + O2 + Liquiritigenin <-> CO2 + succ + Garbanzol | periplasm | - | - | -
5-deoxyleucopelargonidin:NADP+ 4-oxidoreductase | NADP+ + 5-Deoxyleucopelargonidin <-> H+ + NADPH + Garbanzol | periplasm | - | - | -
rxn07790 | 5-Deoxyleucopelargonidin <-> Garbanzol | periplasm | - | - | -
flavonoid,NADPH:oxygen oxidoreductase (3'-hydroxylating) | H+ + O2 + NADPH + Garbanzol <-> H2O + NADP+ + Fustin | periplasm | - | - | -
flavanone,2-oxoglutarate:oxygen oxidoreductase (3-hydroxylating) | akg + O2 + Butin <-> CO2 + succ + Fustin | periplasm | - | - | -
5-deoxyleucocyanidin:NADP+ 4-oxidoreductase | NADP+ + Fisetinin-3,4-diol <-> H+ + NADPH + Fustin | periplasm | - | - | -
rxn07791 | Fisetinin-3,4-diol <-> Fustin | periplasm | - | - | -
flavanone,2-oxoglutarate:oxygen oxidoreductase (dehydrating) | akg + O2 + Pinocembrin <-> CO2 + H2O + succ + Chrysin | periplasm | - | - | -
(2S)-flavan-4-ol:NADP+ 4-oxidoreductase | NADP+ + Luteoforol <-> H+ + NADPH + Eriodictyol | periplasm | - | - | -
flavanone,NADPH:oxygen oxidoreductase | H+ + O2 + NADPH + Eriodictyol <-> H2O + NADP+ + Dihydrotricetin | periplasm | - | - | -
rxn07781 | Eriodictyol chalcone <-> Eriodictyol | periplasm | - | - | -
rxn07802 | Eriodictyol <-> Homoeriodictyol | periplasm | - | - | -
rxn07782 | Homoeriodictyol chalcone <-> Homoeriodictyol | periplasm | - | - | -
flavan-3-ol:NADP+ oxidoreductase | 2 NADP+ + (-)-Epicatechin <-> H+ + 2 NADPH + IdB 1027 | periplasm | - | - | -
flavan-3-ol:NADP+ oxidoreductase | 2 NADP+ + (-)-Epigallocatechin <-> H+ + 2 NADPH + Ephdine | periplasm | - | - | -
malonyl-CoA:4-coumaroyl-CoA malonyltransferase (cyclizing, reducing) | H+ + NADPH + 3 Malonyl CoA C24H33N7O19P3S + P coumaroyl CoA C30H38N7O18P3S1 <-> 3 CO2 + H2O + 4 CoA + NADP+ + Isoliquiritigenin | periplasm | - | - | -
flavanone lyase (decyclizing) | Isoliquiritigenin <-> Liquiritigenin | periplasm | - | - | -
rxn07526 | Liquiritigenin <-> 7,4'-Dihydroxyflavone | periplasm | - | - | -
flavonoid,NADPH:oxygen oxidoreductase (3'-hydroxylating) | H+ + O2 + NADPH + Liquiritigenin <-> H2O + NADP+ + Butin | periplasm | - | - | -
flavanone lyase (decyclizing) | Butein <-> Butin | periplasm | - | - | -
rxn07784 | Isoliquiritigenin <-> Butein | periplasm | - | - | -
(2S)-flavan-4-ol:NADP+ 4-oxidoreductase | H+ + NADPH + Naringenin <-> NADP+ + Apiforol | periplasm | - | - | -
(2R,3S)-catechin:NADP+ 4-oxidoreductase | H+ + NADPH + cis-3,4-Leucopelargonidin <-> H2O + NADP+ + Afzelechin | periplasm | - | - | -
malonyl-CoA:cinnamoyl-CoA malonyltransferase (cyclizing) | 3 Malonyl CoA C24H33N7O19P3S + Cinnamoyl-CoA <-> 3 CO2 + 4 CoA + Pinocembrin chalcone | periplasm | - | - | -
flavanone lyase (decyclizing) | Pinocembrin chalcone <-> Pinocembrin | periplasm | - | - | -
rxn07819 | Pinocembrin <-> Pinostrobin | periplasm | - | - | -
malonyl-CoA:caffeoyl-CoA malonyltransferase (cyclizing) | 3 Malonyl CoA C24H33N7O19P3S + Caffeoyl-CoA <-> 3 CO2 + 4 CoA + Eriodictyol chalcone | periplasm | - | - | -
rxn07797 | Eriodictyol chalcone <-> PHC 4'-O-glucoside | periplasm | - | - | -
2',3,4,4',6'-peptahydroxychalcone 4'-O-glucoside:oxygen | O2 + PHC 4'-O-glucoside <-> H2O + Bracteatin 6-O-glucoside | periplasm | - | - | -
rxn07821 | Eriodictyol chalcone <-> Homoeriodictyol chalcone | periplasm | - | - | -
malonyl-CoA:feruloyl-CoA malonyltransferase (cyclizing) | 3 Malonyl CoA C24H33N7O19P3S + Feruloyl-CoA <-> 3 CO2 + 4 CoA + Homoeriodictyol chalcone | periplasm | - | - | -
rxn07816 | Naringenin <-> Hesperetin | periplasm | - | - | -
rxn11515 | Naringenin <-> 8-C-Glucosylnaringenin | periplasm | - | - | -